Glutathione metabolism in Dehalococcoides sp. (strain BAV1)
Subsystem of Path2Models BMID000000141284, a genome-scale metabolic model of Dehalococcoides sp. (strain BAV1). It holds 3 reactions and 2 genes.
The model assigns no subsystems; reactions are grouped by the KEGG pathway of their KEGG reaction, so a group may be only a fragment of its pathway. Arrows are two-way because the pipeline did not curate directions.

reaction | equation | compartment | EC | gene rule | PMID
L-cysteinylglycine dipeptidase | H2O + L-cysteinylglycine <-> glycine + L-cysteine zwitterion | intracellular | 3.4.11.1, 3.4.11.2, 3.4.11.23, 3.4.13.-, 3.4.13.18, 3.4.13.3 | DehaBAV1_0913 | -
R04951 | H2O + R-S-Cysteinylglycine <-> S-alkyl-L-cysteine + glycine | intracellular | 3.4.11.1, 3.4.11.2, 3.4.11.23, 3.4.13.- | DehaBAV1_0913 | -
Isocitrate:NADP+ oxidoreductase (decarboxylating) | CO(2) + 2-oxoglutarate + NADPH <-> NADP(+) + isocitrate(3-) | intracellular | 1.1.1.42 | DehaBAV1_0427 | -

Genes: DehaBAV1_0913, DehaBAV1_0427